A KEGG organism pathway
Organism: Oncorhynchus keta (chum salmon) (Eukaryotes > Animals > Fishes > other Teleostei) (part 1 of 3)
Projected from a reference pathway through KEGG orthologs, so not all of it need apply to this organism.

Reaction sequence 1:
Step 1: Glycine <=> 5-Aminolevulinate. Succinyl-CoA + Glycine <=> 5-Aminolevulinate + CoA + CO2 (R00830, EC 2.3.1.37). Catalysed by 5-aminolevulinate synthase: 118359635, alas2 (118361086), 118378657, 118382318.
Step 2: 5-Aminolevulinate <=> Porphobilinogen. 2 5-Aminolevulinate <=> Porphobilinogen + 2 H2O (R00036, EC 4.2.1.24). Catalysed by porphobilinogen synthase: 118385320, alad (118387516).
Step 3: Porphobilinogen <=> Hydroxymethylbilane. 4 Porphobilinogen + H2O <=> Hydroxymethylbilane + 4 Ammonia (R00084, EC 2.5.1.61). Catalysed by hydroxymethylbilane synthase: 118386197, hmbsa (118390609), 118397101.
Step 4: Hydroxymethylbilane <=> Uroporphyrinogen III. Hydroxymethylbilane <=> Uroporphyrinogen III + H2O (R03165, EC 4.2.1.75). Catalysed by uroporphyrinogen-III synthase: 118372629, 118382943.
Step 5: Uroporphyrinogen III <=> Coproporphyrinogen III. Uroporphyrinogen III <=> Coproporphyrinogen III + 4 CO2 (R03197, EC 4.1.1.37). Catalysed by uroporphyrinogen decarboxylase: 118394667, 118402096.
Step 6: Coproporphyrinogen III <=> Protoporphyrinogen IX. Coproporphyrinogen III + Oxygen <=> Protoporphyrinogen IX + 2 CO2 + 2 H2O (R03220, EC 1.3.3.3). Catalysed by coproporphyrinogen III oxidase: 118387042, 118401549.
Step 7: Protoporphyrinogen IX <=> Protoporphyrin. Protoporphyrinogen IX + 3 Oxygen <=> Protoporphyrin + 3 Hydrogen peroxide (R03222, EC 1.3.3.4). Catalysed by protoporphyrinogen/coproporphyrinogen III oxidase: 118367786, 118374538.
Step 8: Protoporphyrin <=> Heme. Protoporphyrin + Fe2+ <=> Heme + 2 H+ (R00310, EC 4.98.1.1). Catalysed by protoporphyrin/coproporphyrin ferrochelatase: fech (118374676).

Reaction sequence 2:
Step 1: Acetyl-CoA <=> Acetoacetyl-CoA. 2 Acetyl-CoA <=> CoA + Acetoacetyl-CoA (R00238, EC 2.3.1.16, 2.3.1.9). Catalysed by acetyl-CoA C-acetyltransferase: acat2 (118376780), acat1 (118390117); acetyl-CoA acyltransferase 2: 118371612, 118393337; acetyl-CoA acyltransferase: hadhb (118378232); acetyl-CoA acyltransferase 1: acaa1 (118379194).
Step 2: Acetoacetyl-CoA + Acetyl-CoA <=> (S)-3-Hydroxy-3-methylglutaryl-CoA. (S)-3-Hydroxy-3-methylglutaryl-CoA + CoA <=> Acetyl-CoA + H2O + Acetoacetyl-CoA (R01978, EC 2.3.3.10). Catalysed by hydroxymethylglutaryl-CoA synthase: hmgcs1 (118387263).
Step 3: (S)-3-Hydroxy-3-methylglutaryl-CoA <=> (R)-Mevalonate. (R)-Mevalonate + CoA + 2 NADP+ <=> (S)-3-Hydroxy-3-methylglutaryl-CoA + 2 NADPH + 2 H+ (R02082, EC 1.1.1.34). Catalysed by hydroxymethylglutaryl-CoA reductase (NADPH): 118357975, 118387436.
Step 4: (R)-Mevalonate <=> (R)-5-Phosphomevalonate. ATP + (R)-Mevalonate <=> ADP + (R)-5-Phosphomevalonate (R02245, EC 2.7.1.36). Catalysed by mevalonate kinase: mvk (118358062), 118394029.
Step 5: (R)-5-Phosphomevalonate <=> (R)-5-Diphosphomevalonate. ATP + (R)-5-Phosphomevalonate <=> ADP + (R)-5-Diphosphomevalonate (R03245, EC 2.7.4.2). Catalysed by phosphomevalonate kinase: pmvk (118367552).
Step 6: (R)-5-Diphosphomevalonate <=> Isopentenyl diphosphate. ATP + (R)-5-Diphosphomevalonate <=> ADP + Orthophosphate + Isopentenyl diphosphate + CO2 (R01121, EC 4.1.1.33). Catalysed by diphosphomevalonate decarboxylase: 118372435, 118393925.
Step 7: Isopentenyl diphosphate <=> Dimethylallyl diphosphate (R01123, EC 5.3.3.2). Catalysed by isopentenyl-diphosphate Delta-isomerase: idi1 (118361585).

Reaction sequence 3:
Step 1: Dimethylallyl diphosphate + Isopentenyl diphosphate <=> Geranyl diphosphate. Dimethylallyl diphosphate + Isopentenyl diphosphate <=> Diphosphate + Geranyl diphosphate (R01658, EC 2.5.1.1). Catalysed by farnesyl diphosphate synthase: 118379879, 127927335; geranylgeranyl diphosphate synthase, type III: ggps1 (118376265).
Step 2: Geranyl diphosphate + Isopentenyl diphosphate <=> trans,trans-Farnesyl diphosphate. Geranyl diphosphate + Isopentenyl diphosphate <=> Diphosphate + trans,trans-Farnesyl diphosphate (R02003, EC 2.5.1.10). Catalysed by farnesyl diphosphate synthase: 118379879, 127927335; geranylgeranyl diphosphate synthase, type III: ggps1.
Step 3: trans,trans-Farnesyl diphosphate + Isopentenyl diphosphate <=> Geranylgeranyl diphosphate. trans,trans-Farnesyl diphosphate + Isopentenyl diphosphate <=> Diphosphate + Geranylgeranyl diphosphate (R02061, EC 2.5.1.29). Catalysed by geranylgeranyl diphosphate synthase, type III: ggps1.

Reaction sequence 4 (genes listed for only part of it):
Step 1: trans,trans-Farnesyl diphosphate <=> Presqualene diphosphate. 2 trans,trans-Farnesyl diphosphate <=> Diphosphate + Presqualene diphosphate (R00702, EC 2.5.1.21). Catalysed by farnesyl-diphosphate farnesyltransferase: fdft1 (118387005).
Step 2: Presqualene diphosphate <=> Squalene. Presqualene diphosphate + NADPH + H+ <=> Diphosphate + Squalene + NADP+ (R02872, EC 2.5.1.21). Catalysed by farnesyl-diphosphate farnesyltransferase: fdft1.
Step 3: Squalene <=> (S)-2,3-Epoxysqualene. Squalene + Oxygen + [Reduced NADPH---hemoprotein reductase] <=> (S)-2,3-Epoxysqualene + [Oxidized NADPH---hemoprotein reductase] + H2O (R02874, EC 1.14.14.17). Catalysed by squalene monooxygenase: 118364568, 127906086.
Step 4: (S)-2,3-Epoxysqualene <=> Lanosterol (R03199, EC 5.4.99.7). Catalysed by lanosterol synthase: lss (118385938).
Step 5: Lanosterol <=> 4,4-Dimethyl-5alpha-cholesta-8,14,24-trien-3beta-ol. Lanosterol + 3 [Reduced NADPH---hemoprotein reductase] + 3 Oxygen <=> 4,4-Dimethyl-5alpha-cholesta-8,14,24-trien-3beta-ol + Formate + 3 [Oxidized NADPH---hemoprotein reductase] + 4 H2O (R05640, EC 1.14.14.154). Catalysed by sterol 14alpha-demethylase: 118398089, 118399422.
Step 6: 4,4-Dimethyl-5alpha-cholesta-8,14,24-trien-3beta-ol <=> 14-Demethyllanosterol. 14-Demethyllanosterol + NADP+ <=> 4,4-Dimethyl-5alpha-cholesta-8,14,24-trien-3beta-ol + NADPH + H+ (R05639, EC 1.3.1.70). Catalysed by Delta14-sterol reductase: 118385101, 118390378; Delta14-sterol reductase (lamin-B receptor): 118386957, lbr (118398607).
Step 7: 14-Demethyllanosterol <=> 4alpha-Methylzymosterol-4-carboxylate. 14-Demethyllanosterol + 6 Ferrocytochrome b5 + 3 Oxygen + 6 H+ <=> 4alpha-Methylzymosterol-4-carboxylate + 6 Ferricytochrome b5 + 4 H2O (R07509, EC 1.14.18.9). Catalysed by methylsterol monooxygenase: msmo1 (118383945).
Step 8: 4alpha-Methylzymosterol-4-carboxylate <=> 3-Keto-4-methylzymosterol. 4alpha-Methylzymosterol-4-carboxylate + NADP+ <=> 3-Keto-4-methylzymosterol + NADPH + H+ + CO2 (R07494, EC 1.1.1.170). Catalysed by sterol-4alpha-carboxylate 3-dehydrogenase (decarboxylating): 118375067, nsdhl (118377709).
Step 9: 3-Keto-4-methylzymosterol <=> 4alpha-Methylzymosterol. 3-Keto-4-methylzymosterol + NADPH + H+ <=> 4alpha-Methylzymosterol + NADP+ (R07495, EC 1.1.1.270). Catalysed by 17beta-estradiol 17-dehydrogenase / 3beta-hydroxysteroid 3-dehydrogenase: hsd17b7 (118402323).
Step 10: 4alpha-Methylzymosterol <=> 4alpha-Carboxy-5alpha-cholesta-8,24-dien-3beta-ol. 4alpha-Methylzymosterol + 6 Ferrocytochrome b5 + 3 Oxygen + 6 H+ <=> 4alpha-Carboxy-5alpha-cholesta-8,24-dien-3beta-ol + 6 Ferricytochrome b5 + 4 H2O (R12403, EC 1.14.18.9). Catalysed by methylsterol monooxygenase: msmo1.
Step 11: 4alpha-Carboxy-5alpha-cholesta-8,24-dien-3beta-ol <=> Zymosterone. 4alpha-Carboxy-5alpha-cholesta-8,24-dien-3beta-ol + NADP+ <=> Zymosterone + NADPH + H+ + CO2 (R12404, EC 1.1.1.170). Catalysed by sterol-4alpha-carboxylate 3-dehydrogenase (decarboxylating): 118375067, nsdhl.
Step 12: Zymosterone <=> Zymosterol. Zymosterone + NADPH + H+ <=> Zymosterol + NADP+ (R12405, EC 1.1.1.270). Catalysed by 17beta-estradiol 17-dehydrogenase / 3beta-hydroxysteroid 3-dehydrogenase: hsd17b7.
Step 13: Zymosterol <=> Fecosterol. Reaction R04427. No gene is listed for this step.
Step 14: Fecosterol => Episterol. Reaction R07497. No gene is listed for this step.
Step 15: Episterol <=> 5-Dehydroepisterol. Episterol + 2 Ferrocytochrome b5 + Oxygen + 2 H+ <=> 5-Dehydroepisterol + 2 Ferricytochrome b5 + 2 H2O (R07491, EC 1.14.19.20). Catalysed by Delta7-sterol 5-desaturase: 118369688, sc5d (118391046).
Step 16: 5-Dehydroepisterol <=> Ergosta-5,7,22,24(28)-tetraen-3beta-ol. Reaction R07506. No gene is listed for this step.
Step 17: Ergosta-5,7,22,24(28)-tetraen-3beta-ol <=> Ergosterol. Reaction R05641. No gene is listed for this step.
Step 18: Ergosterol => Vitamin D2. Ergosterol + hn <=> Vitamin D2 (R03677). Non-enzymatic.

Reaction sequence 5 (genes listed for only part of it):
Step 1: D-Ribulose 1,5-bisphosphate <=> 2-Phosphoglycolate + 3-Phospho-D-glycerate. Reaction R03140. No gene is listed for this step.
Step 2: 2-Phosphoglycolate <=> Glycolate. 2-Phosphoglycolate + H2O <=> Glycolate + Orthophosphate (R01334, EC 3.1.3.18). Catalysed by phosphoglycolate phosphatase: 118374604, pgp (118402955).
Step 3: Glycolate + Oxygen <=> Glyoxylate + Hydrogen peroxide (R00475, EC 1.1.3.15). Catalysed by (S)-2-hydroxy-acid oxidase: hao1 (118368202), 118371545, 118386242.
Step 4: Hydrogen peroxide <=> Oxygen. 2 Hydrogen peroxide <=> Oxygen + 2 H2O (R00009, EC 1.11.1.6). Catalysed by catalase: 118365032, 118389135, cat (118396300).
Step 5: From the product of step 3: Glyoxylate + L-Glutamate <=> 2-Oxoglutarate + Glycine. Glycine + 2-Oxoglutarate <=> Glyoxylate + L-Glutamate (R00372, EC 2.6.1.44). Catalysed by alanine-glyoxylate transaminase / (R)-3-amino-2-methylpropionate-pyruvate transaminase: agxt2 (118391571); alanine-glyoxylate transaminase / serine-glyoxylate transaminase / serine-pyruvate transaminase: agxta (118400705), agxtb (118402371).
- Alternative to step 5: Glyoxylate => Glycine. L-Alanine + Glyoxylate <=> Pyruvate + Glycine (R00369, EC 2.6.1.44). Catalysed by alanine-glyoxylate transaminase / (R)-3-amino-2-methylpropionate-pyruvate transaminase: agxt2; alanine-glyoxylate transaminase / serine-glyoxylate transaminase / serine-pyruvate transaminase: agxta, agxtb.
Step 6: Glycine <=> L-Serine. 5,10-Methylenetetrahydrofolate + Glycine + H2O <=> Tetrahydrofolate + L-Serine (R00945, EC 2.1.2.1). Catalysed by glycine hydroxymethyltransferase: shmt2 (118375323), 127919016.
Step 7: L-Serine + Glyoxylate <=> Hydroxypyruvate + Glycine (R00588, EC 2.6.1.45). Catalysed by alanine-glyoxylate transaminase / serine-glyoxylate transaminase / serine-pyruvate transaminase: agxta, agxtb.
Step 8: Hydroxypyruvate <=> D-Glycerate. D-Glycerate + NAD+ <=> Hydroxypyruvate + NADH + H+ (R01388, EC 1.1.1.81). Catalysed by glyoxylate/hydroxypyruvate reductase: 118363402, 118376510, 127920857, 127923444. Alternatively: D-Glycerate + NADP+ <=> Hydroxypyruvate + NADPH + H+ (R01392, EC 1.1.1.79, 1.1.1.81). Catalysed by glyoxylate/hydroxypyruvate reductase: 118363402, 118376510, 127920857, 127923444.
Step 9: D-Glycerate <=> 3-Phospho-D-glycerate. Reaction R01514. No gene is listed for this step.
Step 10: From the product of step 7: Glycine <=> Ammonia. Glycine + Tetrahydrofolate + NAD+ <=> 5,10-Methylenetetrahydrofolate + Ammonia + CO2 + NADH + H+ (R01221, EC 1.4.1.27). Catalysed by glycine cleavage system P protein (glycine dehydrogenase): gldc (118358145), 118393015; dihydrolipoyl dehydrogenase: dldh (118359304), 118396470; glycine cleavage system T protein (aminomethyltransferase): 118371814; glycine cleavage system H protein: 118359305, 118393853, gcsha (118396760), 118401173.

Reaction sequence 6 (genes listed for only part of it):
Step 1: Ammonia <=> L-Glutamine. ATP + L-Glutamate + Ammonia <=> ADP + Orthophosphate + L-Glutamine (R00253, EC 6.3.1.2). Catalysed by glutamine synthetase: 118358982, glulb (118372990), 118387573, 118394734, 118402037.
Step 2: L-Glutamine <=> Carbamoyl phosphate. 2 ATP + L-Glutamine + HCO3- + H2O <=> 2 ADP + Orthophosphate + L-Glutamate + Carbamoyl phosphate (R00575, EC 6.3.5.5). Catalysed by carbamoyl-phosphate synthase / aspartate carbamoyltransferase / dihydroorotase: 118386940, cad (118398613).
Step 3: Carbamoyl phosphate <=> L-Citrulline. Carbamoyl phosphate + L-Ornithine <=> Orthophosphate + L-Citrulline (R01398, EC 2.1.3.3). Catalysed by ornithine carbamoyltransferase: otc (118366784).
Step 4: L-Citrulline <=> N-(L-Arginino)succinate. ATP + L-Citrulline + L-Aspartate <=> AMP + Diphosphate + N-(L-Arginino)succinate (R01954, EC 6.3.4.5). Catalysed by argininosuccinate synthase: ass1 (118385294).
Step 5: N-(L-Arginino)succinate <=> L-Arginine. N-(L-Arginino)succinate <=> Fumarate + L-Arginine (R01086, EC 4.3.2.1). Catalysed by argininosuccinate lyase: asl (118366041).
Step 6: L-Arginine <=> CO2 + Ammonia. Reaction R13308. No gene is listed for this step.

Reaction sequence 7 (genes listed for only part of it):
Step 1: Acetyl-CoA + Oxaloacetate <=> Citrate. Citrate + CoA <=> Acetyl-CoA + H2O + Oxaloacetate (R00351, EC 2.3.3.1). Catalysed by citrate synthase: 118359951, 118360776, 118400415.
Step 2: Citrate <=> cis-Aconitate. Citrate <=> cis-Aconitate + H2O (R01325, EC 4.2.1.3). Catalysed by aconitate hydratase: 118365453, 118372312, 118384586, 118391967, 118402984.
Step 3: cis-Aconitate <=> Isocitrate. Isocitrate <=> cis-Aconitate + H2O (R01900, EC 4.2.1.3). Catalysed by aconitate hydratase: 118365453, 118372312, 118384586, 118391967, 118402984.
Step 4: Isocitrate <=> Glyoxylate. Reaction R00479. No gene is listed for this step.
Step 5: Acetyl-CoA + Glyoxylate => (S)-Malate. Reaction R00472 or R00473 then R10612. No gene is listed for this step.
Step 6: (S)-Malate <=> Oxaloacetate. (S)-Malate + NAD+ <=> Oxaloacetate + NADH + H+ (R00342, EC 1.1.1.37). Catalysed by malate dehydrogenase: 118365001, 118380079, 118389171, 127918269; malate dehydrogenase: 118390028, 118391101.

Further reactions:
- Obtusifoliol <=> 4alpha-Methyl-5alpha-ergosta-8,14,24(28)-trien-3beta-ol. Obtusifoliol + 3 [Reduced NADPH---hemoprotein reductase] + 3 Oxygen <=> 4alpha-Methyl-5alpha-ergosta-8,14,24(28)-trien-3beta-ol + Formate + 3 [Oxidized NADPH---hemoprotein reductase] + 4 H2O (R05731, EC 1.14.14.154). Catalysed by sterol 14alpha-demethylase: 118398089, 118399422.
- 4alpha-Methyl-5alpha-ergosta-8,14,24(28)-trien-3beta-ol <=> 4alpha-Methylfecosterol. 4alpha-Methyl-5alpha-ergosta-8,14,24(28)-trien-3beta-ol + NADPH + H+ <=> 4alpha-Methylfecosterol + NADP+ (R07483, EC 1.3.1.70). Catalysed by Delta14-sterol reductase: 118385101, 118390378.
- 4alpha-Methylfecosterol <=> 24-Methylenelophenol (R07484, EC 5.3.3.5). Catalysed by cholestenol Delta-isomerase: ebp (118374083).
- Delta7-Avenasterol <=> 5-Dehydroavenasterol. Delta7-Avenasterol + 2 Ferrocytochrome b5 + Oxygen + 2 H+ <=> 5-Dehydroavenasterol + 2 Ferricytochrome b5 + 2 H2O (R07486, EC 1.14.19.20). Catalysed by Delta7-sterol 5-desaturase: 118369688, sc5d.
- 5-Dehydroavenasterol <=> Isofucosterol (R07487, EC 1.3.1.21). Catalysed by 7-dehydrocholesterol reductase: 118358581, 118393716.
- Isofucosterol <=> beta-Sitosterol. Isofucosterol + NADPH + H+ <=> beta-Sitosterol + NADP+ (R07488, EC 1.3.1.-). Catalysed by Delta24-sterol reductase: dhcr24 (118358658).
- 5-Dehydroepisterol <=> 24-Methylenecholesterol (R07492, EC 1.3.1.21). Catalysed by 7-dehydrocholesterol reductase: 118358581, 118393716.
- 24-Methylenecholesterol <=> Campesterol. 24-Methylenecholesterol + NADPH + H+ <=> Campesterol + NADP+ (R07493, EC 1.3.1.-). Catalysed by Delta24-sterol reductase: dhcr24.
- OPC8-CoA <=> trans-2-Enoyl-OPC8-CoA. OPC8-CoA + FAD <=> trans-2-Enoyl-OPC8-CoA + FADH2 (R07888, EC 1.3.3.6). Catalysed by acyl-CoA oxidase: 118364955, 118389212, acox3 (118392183).
- 3-Oxo-OPC8-CoA <=> OPC6-CoA. OPC6-CoA + Acetyl-CoA <=> CoA + 3-Oxo-OPC8-CoA (R07891, EC 2.3.1.16). Catalysed by acetyl-CoA acyltransferase 1: acaa1.
- OPC6-CoA <=> trans-2-Enoyl-OPC6-CoA. OPC6-CoA + FAD <=> trans-2-Enoyl-OPC6-CoA + FADH2 (R07892, EC 1.3.3.6). Catalysed by acyl-CoA oxidase: 118364955, 118389212, acox3.
- 3-Oxo-OPC6-CoA <=> OPC4-CoA. OPC4-CoA + Acetyl-CoA <=> CoA + 3-Oxo-OPC6-CoA (R07895, EC 2.3.1.16). Catalysed by acetyl-CoA acyltransferase 1: acaa1.
- OPC4-CoA <=> trans-2-Enoyl-OPC4-CoA. OPC4-CoA + FAD <=> trans-2-Enoyl-OPC4-CoA + FADH2 (R07896, EC 1.3.3.6). Catalysed by acyl-CoA oxidase: 118364955, 118389212, acox3.
- 3-Oxo-OPC4-CoA <=> (+)-7-Isojasmonic acid CoA. (+)-7-Isojasmonic acid CoA + Acetyl-CoA <=> CoA + 3-Oxo-OPC4-CoA (R07899, EC 2.3.1.16). Catalysed by acetyl-CoA acyltransferase 1: acaa1.
- 3-Methyl-2-oxobutanoic acid <=> L-Valine. L-Valine + 2-Oxoglutarate <=> 3-Methyl-2-oxobutanoic acid + L-Glutamate (R01214, EC 2.6.1.42). Catalysed by branched-chain amino acid aminotransferase: 118365657, 118366254, 118371524.
- (S)-3-Methyl-2-oxopentanoic acid <=> L-Isoleucine. L-Isoleucine + 2-Oxoglutarate <=> (S)-3-Methyl-2-oxopentanoic acid + L-Glutamate (R02199, EC 2.6.1.42). Catalysed by branched-chain amino acid aminotransferase: 118365657, 118366254, 118371524.
- L-Glutamate <=> L-Glutamyl-tRNA(Glu). tRNA(Glu) + L-Glutamate + ATP <=> L-Glutamyl-tRNA(Glu) + Diphosphate + AMP (R05578, EC 6.1.1.17). Catalysed by glutamyl-tRNA synthetase: 118381910, 127921295; bifunctional glutamyl/prolyl-tRNA synthetase: eprs1 (118368555), 118402787.
- alpha-D-Sedoheptulopyranose 7-phosphate <=> 2-epi-5-epi-Valiolone. alpha-D-Sedoheptulopyranose 7-phosphate <=> 2-epi-5-epi-Valiolone + Orthophosphate (R10937, EC 4.2.3.152). Catalysed by 2-epi-5-epi-valiolone synthase: eevs (118389454), 118400077.
- Riboflavin <=> FMN. ATP + Riboflavin <=> ADP + FMN (R00549, EC 2.7.1.26). Catalysed by riboflavin kinase: 118358091, rfk (118392961).
- FMN <=> FAD. ATP + FMN <=> Diphosphate + FAD (R00161, EC 2.7.7.2). Catalysed by FAD synthetase: 118377696, flad1 (118383830).
- 4-Hydroxybenzoate + all-trans-Polyprenyl diphosphate <=> 4-Hydroxy-3-polyprenylbenzoate. all-trans-Polyprenyl diphosphate + 4-Hydroxybenzoate <=> 4-Hydroxy-3-polyprenylbenzoate + Diphosphate (R05000, EC 2.5.1.39). Catalysed by 4-hydroxybenzoate polyprenyltransferase: coq2 (118358147).
- 2-Methoxy-6-all-trans-polyprenyl-1,4-benzoquinol <=> 5-Methoxy-2-methyl-3-(all-trans-polyprenyl)benzene-1,4-diol. S-Adenosyl-L-methionine + 2-Methoxy-6-all-trans-polyprenyl-1,4-benzoquinol <=> S-Adenosyl-L-homocysteine + 5-Methoxy-2-methyl-3-(all-trans-polyprenyl)benzene-1,4-diol (R09737, EC 2.1.1.201). Catalysed by 2-methoxy-6-polyprenyl-1,4-benzoquinol methylase: coq5 (118393548).
- 5-Methoxy-2-methyl-3-(all-trans-polyprenyl)benzene-1,4-diol <=> 3-Demethylubiquinol. 5-Methoxy-2-methyl-3-(all-trans-polyprenyl)benzene-1,4-diol + Reduced acceptor + Oxygen <=> 3-Demethylubiquinol + Acceptor + H2O (R12067, EC 1.14.99.60). Catalysed by 3-demethoxyubiquinol 3-hydroxylase: 118378985, 127925690.
- D-Fructose 6-phosphate <=> D-Mannose 6-phosphate. D-Mannose 6-phosphate <=> D-Fructose 6-phosphate (R00772, EC 5.3.1.8). Catalysed by mannose-6-phosphate isomerase: mpi (118396385).
- D-Mannose 6-phosphate <=> D-Mannose 1-phosphate (R01818, EC 5.4.2.8). Catalysed by phosphomannomutase: 118365457, 118384591, pmm2 (127927090).
- D-Mannose 1-phosphate <=> GDP-mannose. GTP + D-Mannose 1-phosphate <=> Diphosphate + GDP-mannose (R00885, EC 2.7.7.13). Catalysed by mannose-1-phosphate guanylyltransferase: 118367148, gmppb (118374420), 118385959.
- L-Galactose <=> L-Galactono-1,4-lactone. L-Galactose + NAD+ <=> L-Galactono-1,4-lactone + NADH + H+ (R07675, EC 1.1.1.122). Catalysed by D-threo-aldose 1-dehydrogenase: 118371525.
- L-Methionine <=> S-Adenosyl-L-methionine. Orthophosphate + Diphosphate + S-Adenosyl-L-methionine <=> ATP + L-Methionine + H2O (R00177, EC 2.5.1.6). Catalysed by S-adenosylmethionine synthetase: 118358378, 118369872, mat2al (118372724), 118385194, 118387639, mat2b (118389765), 118393248, 127910578.
- L-Tryptophan <=> Tryptamine. L-Tryptophan <=> Tryptamine + CO2 (R00685, EC 4.1.1.105, 4.1.1.28). Catalysed by aromatic-L-amino-acid/L-tryptophan decarboxylase: 118364550, 118367717.
- Amylose <=> Starch (R02110, EC 2.4.1.18). Catalysed by 1,4-alpha-glucan branching enzyme: gbe1a (118379561), gbe1b (127908890).
- L-Aspartate <=> beta-Alanine. L-Aspartate <=> beta-Alanine + CO2 (R00489, EC 4.1.1.11, 4.1.1.15). Catalysed by glutamate decarboxylase: gad1a (118367082), gad2 (118372280), gad1b (118377271), gad3 (118382604), 118386033, 118395038; sulfinoalanine decarboxylase / aspartate 1-decarboxylase: 118369551, 118381908, 118401443.
- dTDP-glucose <=> dTDP-4-oxo-6-deoxy-D-glucose. dTDP-glucose <=> dTDP-4-oxo-6-deoxy-D-glucose + H2O (R06513, EC 4.2.1.46). Catalysed by dTDP-glucose 4,6-dehydratase: 118363887, 118372386.
- Phenylpyruvate <=> L-Phenylalanine. L-Phenylalanine + 2-Oxoglutarate <=> Phenylpyruvate + L-Glutamate (R00694, EC 2.6.1.1, 2.6.1.5). Catalysed by tyrosine aminotransferase: 118396611, 118401321; aspartate aminotransferase, cytoplasmic: got1l1 (118358334), 118398614, 118402783; aspartate aminotransferase, mitochondrial: 118359910, 118393908, got2a (118396684), 118401250.
- 24-Methylenecholesterol <=> 24-epi-Campesterol. 24-Methylenecholesterol + NADPH + H+ <=> 24-epi-Campesterol + NADP+ (R11096, EC 1.3.1.-). Catalysed by Delta24-sterol reductase: dhcr24.
- trans,trans-Farnesyl diphosphate <=> ditrans,polycis-Polyprenyl diphosphate. trans,trans-Farnesyl diphosphate + n Isopentenyl diphosphate <=> ditrans,polycis-Polyprenyl diphosphate + n Diphosphate (R05556, EC 2.5.1.87). Catalysed by ditrans,polycis-polyprenyl diphosphate synthase: 118364308, dhdds (118367369); dehydrodolichyl diphosphate syntase complex subunit NUS1: nus1 (118386874), 118398676.
- trans,trans-Farnesyl diphosphate <=> all-trans-Decaprenyl diphosphate. trans,trans-Farnesyl diphosphate + 7 Isopentenyl diphosphate <=> all-trans-Decaprenyl diphosphate + 7 Diphosphate (R09249, EC 2.5.1.91). Catalysed by decaprenyl-diphosphate synthase subunit 1: pdss1 (118372035); decaprenyl-diphosphate synthase subunit 2: 118362647, 118369070.
- trans,trans-Farnesyl diphosphate <=> S-Farnesyl protein. trans,trans-Farnesyl diphosphate + Protein-cysteine <=> S-Farnesyl protein + Diphosphate (R09844, EC 2.5.1.58). Catalysed by protein farnesyltransferase subunit beta: fntb (118374181); protein farnesyltransferase/geranylgeranyltransferase type-1 subunit alpha: 118363613, 118380032.
- S-Farnesyl protein <=> Protein C-terminal S-farnesyl-L-cysteine. S-Farnesyl protein + H2O <=> Protein C-terminal S-farnesyl-L-cysteine + Peptide (R09845, EC 3.4.24.84). Catalysed by STE24 endopeptidase: zmpste24 (118362278), 118368520; intramembrane prenyl-peptidase: 118368646, 118391880.
- Protein C-terminal S-farnesyl-L-cysteine <=> Protein C-terminal S-farnesyl-L-cysteine methyl ester. S-Adenosyl-L-methionine + Protein C-terminal S-farnesyl-L-cysteine <=> S-Adenosyl-L-homocysteine + Protein C-terminal S-farnesyl-L-cysteine methyl ester (R04496, EC 2.1.1.100). Catalysed by protein-S-isoprenylcysteine O-methyltransferase: 118359724, 118361289.
- Farnesylcysteine <=> 2-trans,6-trans-Farnesal. Farnesylcysteine + Oxygen + H2O <=> 2-trans,6-trans-Farnesal + L-Cysteine + Hydrogen peroxide (R09562, EC 1.8.3.5, 1.8.3.6). Catalysed by prenylcysteine oxidase / farnesylcysteine lyase: pcyox1 (118387630), 118390847.
- Lanosterol <=> 4,4-Dimethyl-5alpha-cholesta-8,14,24-trien-3beta-ol. Lanosterol + 6 Reduced ferredoxin + 6 H+ + 3 Oxygen <=> 4,4-Dimethyl-5alpha-cholesta-8,14,24-trien-3beta-ol + Formate + 6 Oxidized ferredoxin + 4 H2O (R12323, EC 1.14.15.36). Catalysed by sterol 14alpha-demethylase: 118398089, 118399422.
- Zymosterol <=> 5alpha-Cholest-8-en-3beta-ol. Zymosterol + NADPH + H+ <=> 5alpha-Cholest-8-en-3beta-ol + NADP+ (R07498, EC 1.3.1.72). Catalysed by Delta24-sterol reductase: dhcr24.
- Acyl-carrier protein + Malonyl-CoA <=> Malonyl-[acyl-carrier protein]. Malonyl-CoA + Acyl-carrier protein <=> CoA + Malonyl-[acyl-carrier protein] (R01626, EC 2.3.1.39). Catalysed by [acyl-carrier-protein] S-malonyltransferase: mcat (118392544).
- Acetyl-CoA + Oxaloacetate <=> Citrate. ATP + Citrate + CoA <=> ADP + Orthophosphate + Acetyl-CoA + Oxaloacetate (R00352, EC 2.3.3.8). Catalysed by ATP citrate (pro-S)-lyase: 118357563, 118365260, 118370455.
- Acetyl-CoA <=> Malonyl-CoA. ATP + Acetyl-CoA + HCO3- <=> ADP + Orthophosphate + Malonyl-CoA (R00742, EC 6.4.1.2). Catalysed by acetyl-CoA carboxylase / biotin carboxylase 2: acacb (118358057), 118392929; acetyl-CoA carboxylase / biotin carboxylase 1: 118389695, 118391362.
- Acetaldehyde <=> Acetate. Acetaldehyde + NAD+ + H2O <=> Acetate + NADH + H+ (R00710, EC 1.2.1.3). Catalysed by aldehyde dehydrogenase (NAD+): 118363315, aldh3a2b (118365915), 118372471, 118377516, 118377601, 118377603, 118381193, aldh16a1 (118384126); aldehyde dehydrogenase family 9 member A1: aldh9a1a.1 (118393555), aldh9a1b (118401913); aldehyde dehydrogenase family 7 member A1: aldh7a1 (118387278).
- Acetate <=> Acetyl-CoA. ATP + Acetate + CoA <=> AMP + Diphosphate + Acetyl-CoA (R00235, EC 6.2.1.1). Catalysed by acetyl-CoA synthetase: 118361299, 118364197, acss1 (118369604), 118376219, 118379786, 118380268.
- Propanoyl-CoA + Acetyl-CoA <=> 2-Methylacetoacetyl-CoA. Propanoyl-CoA + Acetyl-CoA <=> CoA + 2-Methylacetoacetyl-CoA (R00927, EC 2.3.1.16). Catalysed by acetyl-CoA acyltransferase 2: 118371612, 118393337; acetyl-CoA acyltransferase: hadhb; acetyl-CoA acyltransferase 1: acaa1.
- cis-beta-D-Glucosyl-2-hydroxycinnamate <=> cis-2-Hydroxycinnamate. cis-beta-D-Glucosyl-2-hydroxycinnamate + H2O <=> cis-2-Hydroxycinnamate + D-Glucose (R04998, EC 3.2.1.21). Catalysed by beta-glucosidase: gba3 (118368763).
- Acetaldehyde <=> Acetate. Acetaldehyde + NADP+ + H2O <=> Acetate + NADPH + H+ (R00711, EC 1.2.1.5). Catalysed by aldehyde dehydrogenase (NAD(P)+): 118384738, aldh3b4 (118392934), 127914554.
- Very-long-chain acyl-CoA + Malonyl-CoA <=> Very-long-chain 3-oxoacyl-CoA. Very-long-chain acyl-CoA + Malonyl-CoA <=> Very-long-chain 3-oxoacyl-CoA + CO2 + CoA (R10825, EC 2.3.1.199). Catalysed by elongation of very long chain fatty acids protein 6: 118357676, 118363587, 118366565, elovl6 (118379411), elovl6l (118401011); elongation of very long chain fatty acids protein 2: 118361200; elongation of very long chain fatty acids protein 5: 118398342, elovl5 (118402760); elongation of very long chain fatty acids protein 1: 118387370, 118394732, elovl1b (118401538), 118402038; elongation of very long chain fatty acids protein 4: 118386999, elovl8b (118387211), 118398563, 118401540, elovl8a (118401686); elongation of very long chain fatty acids protein 7: 118358518, 118387271, 118393450.
- Malonyl-CoA <=> Dodecanoyl-[acyl-carrier protein]. Malonyl-CoA + Acetyl-CoA <=> Dodecanoyl-[acyl-carrier protein] (R11671). Catalysed by [acyl-carrier-protein] S-malonyltransferase: mcat.
- 4-Hydroxybenzoate + all-trans-Nonaprenyl diphosphate <=> 3-Nonaprenyl-4-hydroxybenzoate. all-trans-Nonaprenyl diphosphate + 4-Hydroxybenzoate <=> Diphosphate + 3-Nonaprenyl-4-hydroxybenzoate (R07273, EC 2.5.1.39). Catalysed by 4-hydroxybenzoate polyprenyltransferase: coq2.
- (9Z,12Z,15Z)-Octadecatrienoic acid <=> Stearidonic acid. (9Z,12Z,15Z)-Octadecatrienoic acid + Reduced acceptor + Oxygen <=> Stearidonic acid + Acceptor + 2 H2O (R07861, EC 1.14.19.-). Catalysed by acyl-CoA 6-desaturase (Delta-6 desaturase): 118359378, 118376163, 118376164, 118382825.
- L-Aspartate <=> Oxaloacetate. L-Aspartate + 2-Oxoglutarate <=> Oxaloacetate + L-Glutamate (R00355, EC 2.6.1.1). Catalysed by aspartate aminotransferase, cytoplasmic: got1l1, 118398614, 118402783; aspartate aminotransferase, mitochondrial: 118359910, 118393908, got2a, 118401250.
- Pyruvate <=> Phosphoenolpyruvate. ATP + Pyruvate <=> ADP + Phosphoenolpyruvate (R00200, EC 2.7.1.40). Catalysed by pyruvate kinase: pkma (118359033), 118373242, 118373853, 118380777, 118393817.

This pathway is Biosynthesis of secondary metabolites - Oncorhynchus keta (chum salmon).
KEGG pathway oke01110
Class: Pathway map
